# Nucleotide excision repair - Paraburkholderia phytofirmans OLGA172
KEGG pathway buz03420
Organism: Paraburkholderia phytofirmans OLGA172 (Prokaryotes > Bacteria > Betaproteobacteria > Paraburkholderia)
The steps and any description are KEGG's general ones. This genome's genes are matched to them by orthology.
Class: Genetic Information Processing > Replication and repair

Nucleotide excision repair (NER) is a mechanism to recognize and repair bulky DNA damage caused by compounds, environmental carcinogens, and exposure to UV-light. In humans hereditary defects in the NER pathway are linked to at least three diseases: xeroderma pigmentosum (XP), Cockayne syndrome (CS), and trichothiodystrophy (TTD). The repair of damaged DNA involves at least 30 polypeptides within two different sub-pathways of NER known as transcription-coupled repair (TCR-NER) and global genome repair (GGR-NER). TCR refers to the expedited repair of lesions located in the actively transcribed strand of genes by RNA polymerase II (RNAP II). In GGR-NER the first step of damage recognition involves XPC-hHR23B complex together with XPE complex (in prokaryotes, uvrAB complex). The following steps of GGR-NER and TCR-NER are similar.

## Genes
AYM40_11205: transcription-repair coupling factor [K03723; EC 5.6.2.4]
AYM40_05895: excinuclease ABC subunit A [K03701]
AYM40_01780: ABC-ATPase UvrA [K03701]
AYM40_05465: excinuclease ABC subunit B [K03702]
AYM40_14590: excinuclease ABC subunit C [K03703]
AYM40_14120: DNA helicase II [K03657; EC 5.6.2.4]
AYM40_09765: Fis family transcriptional regulator [K03657; EC 5.6.2.4]
AYM40_20775: DNA helicase [K03657; EC 5.6.2.4]
AYM40_22420: DNA polymerase I [K02335; EC 2.7.7.7]
ligA (AYM40_12745): DNA ligase (NAD(+)) LigA [K01972; EC 6.5.1.2]
AYM40_27415: ATP-dependent DNA helicase [K10844; EC 5.6.2.3]
